One subsystem of P2_G7 (Mvgnu/glyclact), a genome-scale metabolic model of an organism or community that the file does not name: 15 reactions and 12 genes.
The model file names no subsystems; reactions are grouped by the subsystem or pathway that their identifiers have in BiGG, VMH, KEGG or MetaCyc, so a group may be only a fragment of its pathway.

reaction | equation | compartment | EC | gene rule | PMID
4-(2-Aminoethyl)-1,2-benzenediol:oxygen oxidoreductase(deaminating)(flavin-containing) | Dopamine + H2O + O2 => 3,4-Dihydroxyphenylacetaldehyde + Hydrogen peroxide + Ammonium | periplasm | 1.4.3.21, 1.4.3.4, 1.4.9.2, 1.4.99.4 | DPBBEEMP_00909 | -
Allantoinase | Allantoin + H2O => Allantoate + H+ | cytosol | 3.5.2.5 | - | -
ANDO1 | Anthranilate + NADH + O2 + 2 H+ => Catechol + CO2 + NAD+ + Ammonia | cytosol | - | DPBBEEMP_00521 | -
ANDO2 | Anthranilate + NADPH + O2 + 2 H+ => Catechol + CO2 + NADP+ + Ammonia | cytosol | - | DPBBEEMP_00521 | -
Carbamate kinase | ATP + CO2 + Ammonium <=> ADP + Carbamoyl phosphate + 2 H+ | cytosol | 2.7.2.2 | DPBBEEMP_01618 or DPBBEEMP_03656 | -
Cyanate aminohydrolase | Cyanate + 3 H+ + Bicarbonate => 2 CO2 + Ammonium | cytosol | 4.2.1.104 | DPBBEEMP_01265 | -
NADH:flavorubredoxin oxidoreductase | H+ + NADH + 2 Nitric oxide => H2O + Nitrous oxide + NAD+ | cytosol | 1.7.1.14 | DPBBEEMP_01491 or (DPBBEEMP_01490 and DPBBEEMP_01491) | -
Nitrous oxide reductase (nadh) | H+ + Nitrous oxide + NADH => H2O + Nitrogen + NAD+ | cytosol | 1.7.99.6 | DPBBEEMP_02951 | -
Nitric oxide dioxygenase | NADH + 2 Nitric oxide + 2 O2 => H+ + NAD+ + 2 Nitrate | cytosol | 1.14.12.17 | DPBBEEMP_01273 or DPBBEEMP_03397 | -
Nitric oxide dioxygenase | NADPH + 2 Nitric oxide + 2 O2 => H+ + NADP+ + 2 Nitrate | cytosol | 1.14.12.17 | DPBBEEMP_01273 or DPBBEEMP_03397 | -
Phenethylamine oxidase | H2O + O2 + Phenethylamine => Hydrogen peroxide + Ammonium + Phenylacetaldehyde | periplasm | 1.4.3.21, 1.4.3.22, 1.4.3.4, 1.4.3.6 | DPBBEEMP_00909 | -
Tyramine:oxygen oxidoreductase(deaminating)(flavin-containing) (periplasm) | H2O + O2 + Tyramine => 4-Hydroxyphenylacetaldehyde + Hydrogen peroxide + Ammonium | periplasm | 1.4.3.21, 1.4.3.22, 1.4.3.4, 1.4.9.2, 1.4.99.4 | DPBBEEMP_00909 | -
Ureidoglycolate hydrolase | H2O + 2 H+ + (-)-Ureidoglycolate => CO2 + Glyoxylate + 2 Ammonium | cytosol | 3.5.1.116, 3.5.3.19 | - | -
Urea carboxylase | ATP + Bicarbonate + Urea <=> ADP + Allophanate + H+ + Phosphate | cytosol | 6.3.4.6 | DPBBEEMP_04106 | -
Allophanate hydrolase | Allophanate + H2O + 3 H+ => 2 CO2 + 2 Ammonium | cytosol | 3.5.1.54 | DPBBEEMP_04106 or DPBBEEMP_04107 or (DPBBEEMP_04106 and DPBBEEMP_04107) | -

Genes: DPBBEEMP_00909, DPBBEEMP_04106, DPBBEEMP_04107, DPBBEEMP_00521, DPBBEEMP_01618, DPBBEEMP_03656, DPBBEEMP_01265, DPBBEEMP_02951, DPBBEEMP_01491, DPBBEEMP_01490, DPBBEEMP_01273, DPBBEEMP_03397

Subsystem: Nitrogen metabolism